Biosynthesis of cofactors - Agrobacterium sp. 13-2099-1-2 (part 1 of 2)
KEGG pathway agrz01240
Organism: Agrobacterium sp. 13-2099-1-2 (Prokaryotes > Bacteria > Alphaproteobacteria > Agrobacterium)
Derived from the reference map by orthology, which does not show that the pathway is active here.
Class: Pathway map

[Pyrimidine ribonucleotide biosynthesis, UMP => UDP/UTP,CDP/CTP (module M00052, complete in this genome)]
(1) UMP <=> UDP. ATP + UMP <=> ADP + UDP (R00158, EC 2.7.4.22). Catalysed by uridylate kinase: pyrH (A6U84_05040).
(2) UDP <=> UTP. ATP + UDP <=> ADP + UTP (R00156, EC 2.7.4.6). Catalysed by nucleoside-diphosphate kinase: ndk (A6U84_03820).
(3) UTP => CTP. ATP + UTP + Ammonia <=> ADP + Orthophosphate + CTP (R00571, EC 6.3.4.2). Catalysed by CTP synthase: A6U84_06125. Alternatively: ATP + UTP + L-Glutamine + H2O <=> ADP + Orthophosphate + CTP + L-Glutamate (R00573, EC 6.3.4.2). Catalysed by CTP synthase: A6U84_06125.
(4) CTP <=> CDP. ATP + CDP <=> ADP + CTP (R00570, EC 2.7.4.6). Catalysed by nucleoside-diphosphate kinase: ndk.

[NAD biosynthesis, aspartate => quinolinate => NAD (module M00115, complete in this genome)]
(1) L-Aspartate => Iminoaspartate. L-Aspartate + Oxygen <=> Iminoaspartate + Hydrogen peroxide (R00481, EC 1.4.3.16). Catalysed by L-aspartate oxidase: A6U84_19175.
(2) Iminoaspartate => Quinolinate. Quinolinate + 2 H2O + Orthophosphate <=> Iminoaspartate + Glycerone phosphate (R04292, EC 2.5.1.72). Catalysed by quinolinate synthase: nadA (A6U84_19180).
(3) Quinolinate => Nicotinate D-ribonucleotide. Nicotinate D-ribonucleotide + Diphosphate + CO2 <=> Quinolinate + 5-Phospho-alpha-D-ribose 1-diphosphate (R03348, EC 2.4.2.19). Catalysed by nicotinate-nucleotide pyrophosphorylase (carboxylating): nadC (A6U84_19170).
(4) Nicotinate D-ribonucleotide => Deamino-NAD+. ATP + Nicotinate D-ribonucleotide <=> Diphosphate + Deamino-NAD+ (R03005, EC 2.7.7.18). Catalysed by nicotinate-nucleotide adenylyltransferase: A6U84_11710.
(5) Deamino-NAD+ => NAD+. ATP + Deamino-NAD+ + Ammonia <=> AMP + Diphosphate + NAD+ (R00189, EC 6.3.1.5). Catalysed by NAD+ synthase: A6U84_06290.

[Coenzyme A biosynthesis, pantothenate => CoA (module M00120, complete in this genome)]
(1) Pantothenate => D-4'-Phosphopantothenate. ATP + Pantothenate <=> ADP + D-4'-Phosphopantothenate (R03018, EC 2.7.1.33). Catalysed by type I pantothenate kinase: coaA (A6U84_12175).
(2) D-4'-Phosphopantothenate => (R)-4'-Phosphopantothenoyl-L-cysteine. CTP + D-4'-Phosphopantothenate + L-Cysteine <=> CMP + Diphosphate + (R)-4'-Phosphopantothenoyl-L-cysteine (R04231, EC 6.3.2.5). Catalysed by phosphopantothenoylcysteine decarboxylase / phosphopantothenate---cysteine ligase: coaBC (A6U84_13490).
(3) (R)-4'-Phosphopantothenoyl-L-cysteine => Pantetheine 4'-phosphate. (R)-4'-Phosphopantothenoyl-L-cysteine <=> Pantetheine 4'-phosphate + CO2 (R03269, EC 4.1.1.36). Catalysed by phosphopantothenoylcysteine decarboxylase / phosphopantothenate---cysteine ligase: coaBC.
(4) Pantetheine 4'-phosphate => Dephospho-CoA. ATP + Pantetheine 4'-phosphate <=> Diphosphate + Dephospho-CoA (R03035, EC 2.7.7.3). Catalysed by pantetheine-phosphate adenylyltransferase: coaD (A6U84_06415).
(5) Dephospho-CoA => CoA. ATP + Dephospho-CoA <=> ADP + CoA (R00130, EC 2.7.1.24). Catalysed by dephospho-CoA kinase: coaE (A6U84_12010).

[Biotin biosynthesis, pimeloyl-ACP/CoA => biotin (module M00123, complete in this genome)]
(1) Pimeloyl-[acyl-carrier protein] => 8-Amino-7-oxononanoate. Pimeloyl-[acyl-carrier protein] + L-Alanine <=> 8-Amino-7-oxononanoate + Acyl-carrier protein + CO2 (R10124, EC 2.3.1.47). Catalysed by 8-amino-7-oxononanoate synthase: A6U84_18650.
(2) New starting compound: Pimeloyl-CoA => 8-Amino-7-oxononanoate. Pimeloyl-CoA + L-Alanine <=> 8-Amino-7-oxononanoate + CoA + CO2 (R03210, EC 2.3.1.47). Catalysed by 8-amino-7-oxononanoate synthase: A6U84_18650.
(3) 8-Amino-7-oxononanoate => 7,8-Diaminononanoate. S-Adenosyl-L-methionine + 8-Amino-7-oxononanoate <=> S-Adenosyl-4-methylthio-2-oxobutanoate + 7,8-Diaminononanoate (R03231, EC 2.6.1.62). Catalysed by adenosylmethionine---8-amino-7-oxononanoate aminotransferase: A6U84_18660.
(4) 7,8-Diaminononanoate => Dethiobiotin. ATP + 7,8-Diaminononanoate + CO2 <=> ADP + Orthophosphate + Dethiobiotin (R03182, EC 6.3.3.3). Catalysed by dethiobiotin synthetase: bioD (A6U84_18655).
(5) Dethiobiotin => Biotin. Dethiobiotin + Sulfur donor + 2 S-Adenosyl-L-methionine + 2 e- + 2 H+ <=> Biotin + 2 L-Methionine + 2 5'-Deoxyadenosine (R01078, EC 2.8.1.6). Catalysed by biotin synthase: bioB (A6U84_18645).

[Molybdenum cofactor biosynthesis, GTP => molybdenum cofactor (module M00880, complete in this genome)]
(1) GTP => (8S)-3',8-Cyclo-7,8-dihydroguanosine 5'-triphosphate. GTP + S-Adenosyl-L-methionine + Reduced acceptor <=> (8S)-3',8-Cyclo-7,8-dihydroguanosine 5'-triphosphate + 5'-Deoxyadenosine + L-Methionine + Acceptor (R09394, EC 4.1.99.22). Catalysed by GTP 3',8-cyclase: moaA (A6U84_06475).
(2) (8S)-3',8-Cyclo-7,8-dihydroguanosine 5'-triphosphate => Precursor Z. (8S)-3',8-Cyclo-7,8-dihydroguanosine 5'-triphosphate + H2O <=> Precursor Z + Diphosphate (R11372, EC 4.6.1.17). Catalysed by cyclic pyranopterin monophosphate synthase: moaC (A6U84_06445).
(3) Precursor Z => Molybdopterin. Precursor Z + 2 Thiocarboxy-[sulfur-carrier protein] <=> Molybdopterin + 2 Sulfur-carrier protein (R09395, EC 2.8.1.12). Catalysed by molybdopterin synthase catalytic subunit: A6U84_03840.
(4) Molybdopterin => Adenylated molybdopterin. ATP + Molybdopterin <=> Diphosphate + Adenylated molybdopterin (R09726, EC 2.7.7.75). Catalysed by molybdopterin adenylyltransferase: moaB (A6U84_01270).
(5) Adenylated molybdopterin => Molybdoenzyme molybdenum cofactor. Adenylated molybdopterin + Molybdate <=> Molybdoenzyme molybdenum cofactor + AMP + H2O (R09735, EC 2.10.1.1). Catalysed by molybdopterin molybdotransferase: A6U84_06450.

[Adenine ribonucleotide biosynthesis, IMP => ADP,ATP (module M00049, complete in this genome)]
(1) IMP => N6-(1,2-Dicarboxyethyl)-AMP. GTP + IMP + L-Aspartate <=> GDP + Orthophosphate + N6-(1,2-Dicarboxyethyl)-AMP (R01135, EC 6.3.4.4). Catalysed by adenylosuccinate synthase: A6U84_09950.
(2) N6-(1,2-Dicarboxyethyl)-AMP => AMP. N6-(1,2-Dicarboxyethyl)-AMP <=> Fumarate + AMP (R01083, EC 4.3.2.2). Catalysed by adenylosuccinate lyase: purB (A6U84_07175).
(3) AMP => ADP. ATP + AMP <=> 2 ADP (R00127, EC 2.7.4.3). Catalysed by adenylate kinase: A6U84_07535.
(4) ADP => ATP. ATP + NDP <=> ADP + Nucleoside triphosphate (R00331, EC 2.7.4.6). Catalysed by nucleoside-diphosphate kinase: ndk.

[Lipoic acid biosynthesis, plants and bacteria, octanoyl-ACP => dihydrolipoyl-E2/H (module M00881, complete in this genome)]
(1) Octanoyl-[acp] => [Lipoyl-carrier protein E2]-N6-octanoyl-L-lysine. Octanoyl-[acp] + Lipoyl-carrier protein E2 <=> [Lipoyl-carrier protein E2]-N6-octanoyl-L-lysine + Acyl-carrier protein (R12427, EC 2.3.1.181). Catalysed by lipoyl(octanoyl) transferase: lipB (A6U84_05855).
(2) [Lipoyl-carrier protein E2]-N6-octanoyl-L-lysine => Enzyme N6-(dihydrolipoyl)lysine. [Lipoyl-carrier protein E2]-N6-octanoyl-L-lysine + [Fe-S] cluster scaffold protein carrying a [4Fe-4S]2+ cluster + 2 S-Adenosyl-L-methionine + 2 Reduced [2Fe-2S] ferredoxin + 8 H+ <=> Enzyme N6-(dihydrolipoyl)lysine + [Fe-S] cluster scaffold protein + 2 Hydrogen sulfide + 4 Fe2+ + 2 L-Methionine + 2 5'-Deoxyadenosine + 2 Oxidized [2Fe-2S] ferredoxin (R12423, EC 2.8.1.8). Catalysed by lipoyl synthase: lipA (A6U84_05165).
(3) From the substrate of step 1: Octanoyl-[acp] => [Glycine cleavage system H]-N6-octanoyl-L-lysine. Octanoyl-[acp] + Glycine cleavage system H <=> [Glycine cleavage system H]-N6-octanoyl-L-lysine + Acyl-carrier protein (R12428, EC 2.3.1.181). Catalysed by lipoyl(octanoyl) transferase: lipB.
(4) [Glycine cleavage system H]-N6-octanoyl-L-lysine => Dihydrolipoylprotein. [Glycine cleavage system H]-N6-octanoyl-L-lysine + [Fe-S] cluster scaffold protein carrying a [4Fe-4S]2+ cluster + 2 S-Adenosyl-L-methionine + 2 Reduced [2Fe-2S] ferredoxin + 8 H+ <=> Dihydrolipoylprotein + [Fe-S] cluster scaffold protein + 2 Hydrogen sulfide + 4 Fe2+ + 2 L-Methionine + 2 5'-Deoxyadenosine + 2 Oxidized [2Fe-2S] ferredoxin (R12424, EC 2.8.1.8). Catalysed by lipoyl synthase: lipA.

[Glutathione biosynthesis, glutamate => glutathione (module M00118, complete in this genome)]
(1) L-Glutamate => gamma-L-Glutamyl-L-cysteine. ATP + L-Glutamate + L-Cysteine <=> ADP + Orthophosphate + gamma-L-Glutamyl-L-cysteine (R00894, EC 6.3.2.2). Catalysed by glutamate---cysteine ligase: A6U84_01405.
(2) gamma-L-Glutamyl-L-cysteine => Glutathione. ATP + gamma-L-Glutamyl-L-cysteine + Glycine <=> ADP + Orthophosphate + Glutathione (R00497, EC 6.3.2.3). Catalysed by glutathione synthase: gshB (A6U84_13460).

[Cobalamin biosynthesis, anaerobic, uroporphyrinogen III => sirohydrochlorin => cobyrinate a,c-diamide (module M00924, partly present)]
(1) Uroporphyrinogen III => Precorrin 2. 2 S-Adenosyl-L-methionine + Uroporphyrinogen III <=> 2 S-Adenosyl-L-homocysteine + Precorrin 2 (R03194, EC 2.1.1.107). Catalysed by uroporphyrin-III C-methyltransferase / precorrin-2 dehydrogenase / sirohydrochlorin ferrochelatase: cysG (A6U84_05255), cysG (A6U84_18090); uroporphyrin-III C-methyltransferase: cobA (A6U84_11790).
(2) Precorrin 2 => Sirohydrochlorin. Precorrin 2 + NAD+ <=> Sirohydrochlorin + NADH + H+ (R03947, EC 1.3.1.76). Catalysed by uroporphyrin-III C-methyltransferase / precorrin-2 dehydrogenase / sirohydrochlorin ferrochelatase: cysG.
(3) Sirohydrochlorin => Cobalt-sirohydrochlorin. Reaction R05807. No gene is listed for this step.
(4) Cobalt-sirohydrochlorin => Cobalt-factor III. Cobalt-sirohydrochlorin + S-Adenosyl-L-methionine <=> Cobalt-factor III + S-Adenosyl-L-homocysteine (R05808, EC 2.1.1.151). Catalysed by precorrin-2/cobalt-factor-2 C20-methyltransferase: A6U84_11825.
(5) Cobalt-factor III => Cobalt-precorrin 4. S-Adenosyl-L-methionine + Cobalt-factor III + Reduced acceptor <=> S-Adenosyl-L-homocysteine + Cobalt-precorrin 4 + Acceptor (R11580, EC 2.1.1.272). Catalysed by precorrin-3B C17-methyltransferase / cobalt-factor III methyltransferase: A6U84_11820.
(6) Cobalt-precorrin 4 => Cobalt-precorrin 5A. Cobalt-precorrin 4 + S-Adenosyl-L-methionine <=> Cobalt-precorrin 5A + S-Adenosyl-L-homocysteine (R05810, EC 2.1.1.271). Catalysed by precorrin-4/cobalt-precorrin-4 C11-methyltransferase: cobM (A6U84_11800).
(7) Cobalt-precorrin 5A => Cobalt-precorrin 5B. Cobalt-precorrin 5A + H2O <=> Cobalt-precorrin 5B + Acetaldehyde (R07772, EC 3.7.1.12). Catalysed by cobalt-precorrin 5A hydrolase: A6U84_11805.
(8) Cobalt-precorrin 5B => Cobalt-precorrin 6. Cobalt-precorrin 5B + S-Adenosyl-L-methionine <=> Cobalt-precorrin 6 + S-Adenosyl-L-homocysteine (R07773, EC 2.1.1.195). Catalysed by cobalt-precorrin-5B (C1)-methyltransferase: A6U84_11795.
(9) Cobalt-precorrin 6 => Cobalt-dihydro-precorrin 6. Cobalt-precorrin 6 + NADH + H+ <=> Cobalt-dihydro-precorrin 6 + NAD+ (R05812, EC 1.3.1.106). Catalysed by precorrin-6A/cobalt-precorrin-6A reductase: A6U84_11815.
(10) Cobalt-dihydro-precorrin 6 => Cobalt-precorrin 7. Cobalt-dihydro-precorrin 6 + S-Adenosyl-L-methionine <=> Cobalt-precorrin 7 + S-Adenosyl-L-homocysteine + CO2 (R07774, EC 2.1.1.196). Catalysed by precorrin-6B C5,15-methyltransferase / cobalt-precorrin-6B C5,C15-methyltransferase: A6U84_11810.
(11) Cobalt-precorrin 7 => Cobalt-precorrin 8. Cobalt-precorrin 7 + S-Adenosyl-L-methionine <=> Cobalt-precorrin 8 + S-Adenosyl-L-homocysteine (R07775, EC 2.1.1.289). Catalysed by precorrin-6B C5,15-methyltransferase / cobalt-precorrin-6B C5,C15-methyltransferase: A6U84_11810.
(12) Cobalt-precorrin 8 <=> Cobyrinate (R05814, EC 5.4.99.60). Catalysed by precorrin-8X/cobalt-precorrin-8 methylmutase: A6U84_11830.
(13) Cobyrinate => Cob(II)yrinate a,c diamide. Cobyrinate + 2 L-Glutamine + 2 ATP + 2 H2O <=> Cob(II)yrinate a,c diamide + 2 L-Glutamate + 2 ADP + 2 Orthophosphate (R05815, EC 6.3.5.11). Catalysed by cobyrinic acid a,c-diamide synthase: A6U84_11785.

[Heme biosynthesis, plants and bacteria, glutamate => heme (module M00121, partly present)]
(1) L-Glutamate => L-Glutamyl-tRNA(Glu). tRNA(Glu) + L-Glutamate + ATP <=> L-Glutamyl-tRNA(Glu) + Diphosphate + AMP (R05578, EC 6.1.1.17). Catalysed by glutamyl-tRNA synthetase: gltX (A6U84_20690).
(2) L-Glutamyl-tRNA(Glu) => (S)-4-Amino-5-oxopentanoate. Reaction R04109. No gene is listed for this step.
(3) (S)-4-Amino-5-oxopentanoate => 5-Aminolevulinate. 5-Aminolevulinate <=> (S)-4-Amino-5-oxopentanoate (R02272, EC 5.4.3.8). Catalysed by glutamate-1-semialdehyde 2,1-aminomutase: A6U84_13910.
(4) 5-Aminolevulinate => Porphobilinogen. 2 5-Aminolevulinate <=> Porphobilinogen + 2 H2O (R00036, EC 4.2.1.24). Catalysed by porphobilinogen synthase: hemB (A6U84_04020).
(5) Porphobilinogen => Hydroxymethylbilane. 4 Porphobilinogen + H2O <=> Hydroxymethylbilane + 4 Ammonia (R00084, EC 2.5.1.61). Catalysed by hydroxymethylbilane synthase: hemC (A6U84_11095).
(6) Hydroxymethylbilane => Uroporphyrinogen III. Reaction R03165. No gene is listed for this step.
(7) Uroporphyrinogen III => Coproporphyrinogen III. Uroporphyrinogen III <=> Coproporphyrinogen III + 4 CO2 (R03197, EC 4.1.1.37). Catalysed by uroporphyrinogen decarboxylase: hemE (A6U84_11990).
(8) Coproporphyrinogen III => Protoporphyrinogen IX. Coproporphyrinogen III + Oxygen <=> Protoporphyrinogen IX + 2 CO2 + 2 H2O (R03220, EC 1.3.3.3). Catalysed by coproporphyrinogen III oxidase: hemF (A6U84_09010). Alternatively: Coproporphyrinogen III + 2 S-Adenosyl-L-methionine <=> Protoporphyrinogen IX + 2 CO2 + 2 L-Methionine + 2 5'-Deoxyadenosine (R06895, EC 1.3.98.3). Catalysed by oxygen-independent coproporphyrinogen III oxidase: hemN (A6U84_06040).
(9) Protoporphyrinogen IX => Protoporphyrin. Protoporphyrinogen IX + 3 Acceptor <=> Protoporphyrin + 3 Reduced acceptor (R12605, EC 1.3.99.-). Catalysed by protoporphyrinogen IX oxidase: hemJ (A6U84_11985).
(10) Protoporphyrin => Heme. Protoporphyrin + Fe2+ <=> Heme + 2 H+ (R00310, EC 4.98.1.1). Catalysed by protoporphyrin/coproporphyrin ferrochelatase: hemH (A6U84_17535).

[Cobalamin biosynthesis, cobyrinate a,c-diamide => cobalamin (module M00122, partly present)]
(1) Cob(II)yrinate a,c diamide => Adenosyl cobyrinate a,c diamide. 2 ATP + 2 Cob(II)yrinate a,c diamide + [Reduced NADPH---hemoprotein reductase] <=> 2 Triphosphate + 2 Adenosyl cobyrinate a,c diamide + [Oxidized NADPH---hemoprotein reductase] (R12184, EC 2.5.1.17). Catalysed by cob(I)alamin adenosyltransferase: A6U84_16910; cob(I)alamin adenosyltransferase: cobO (A6U84_11855).
(2) Adenosyl cobyrinate a,c diamide => Adenosyl cobyrinate hexaamide. Adenosyl cobyrinate a,c diamide + 4 L-Glutamine + 4 ATP + 4 H2O <=> Adenosyl cobyrinate hexaamide + 4 L-Glutamate + 4 Orthophosphate + 4 ADP (R05225, EC 6.3.5.10). Catalysed by adenosylcobyric acid synthase: A6U84_11860.
(3) Adenosyl cobyrinate hexaamide => Adenosyl cobinamide. ATP + Adenosyl cobyrinate hexaamide + (R)-1-Aminopropan-2-ol <=> ADP + Orthophosphate + Adenosyl cobinamide (R07302, EC 6.3.1.10). Catalysed by cobalamin biosynthesis protein CobC: cobD (A6U84_11870); adenosylcobinamide-phosphate synthase: cbiB (A6U84_11865).
(4) Adenosyl cobinamide => Adenosyl cobinamide phosphate. Adenosyl cobinamide + ATP <=> Adenosyl cobinamide phosphate + ADP (R05221, EC 2.7.1.156). Catalysed by adenosylcobinamide kinase / adenosylcobinamide-phosphate guanylyltransferase: cobU (A6U84_05795). Alternatively: Adenosyl cobinamide + GTP <=> Adenosyl cobinamide phosphate + GDP (R06558, EC 2.7.1.156). Catalysed by adenosylcobinamide kinase / adenosylcobinamide-phosphate guanylyltransferase: cobU.
Alternative to steps 3-4: Adenosyl cobyrinate hexaamide => Adenosyl cobinamide phosphate. Adenosyl cobyrinate hexaamide + D-1-Aminopropan-2-ol O-phosphate + ATP <=> Adenosyl cobinamide phosphate + ADP + Orthophosphate (R06529, EC 6.3.1.10). Catalysed by cobalamin biosynthesis protein CobC: cobD; adenosylcobinamide-phosphate synthase: cbiB.
(5) Adenosyl cobinamide phosphate => Adenosine-GDP-cobinamide. Adenosyl cobinamide phosphate + GTP <=> Adenosine-GDP-cobinamide + Diphosphate (R05222, EC 2.7.7.62). Catalysed by adenosylcobinamide kinase / adenosylcobinamide-phosphate guanylyltransferase: cobU.
(6) New starting compound: Dimethylbenzimidazole => N1-(5-Phospho-alpha-D-ribosyl)-5,6-dimethylbenzimidazole. Nicotinate D-ribonucleotide + Dimethylbenzimidazole <=> Nicotinate + N1-(5-Phospho-alpha-D-ribosyl)-5,6-dimethylbenzimidazole + H+ (R04148, EC 2.4.2.21). Catalysed by nicotinate-nucleotide--dimethylbenzimidazole phosphoribosyltransferase: cobT (A6U84_07415).
(7) N1-(5-Phospho-alpha-D-ribosyl)-5,6-dimethylbenzimidazole => alpha-Ribazole. Reaction R04594. No gene is listed for this step.
(8) Adenosine-GDP-cobinamide + alpha-Ribazole => Cobamide coenzyme. Cobamide coenzyme + GMP <=> Adenosine-GDP-cobinamide + alpha-Ribazole (R05223, EC 2.7.8.26). Catalysed by adenosylcobinamide-GDP ribazoletransferase: A6U84_07420.

[Cobalamin biosynthesis, aerobic, uroporphyrinogen III => precorrin 2 => cobyrinate a,c-diamide (module M00925, partly present)]
(1) Uroporphyrinogen III => Precorrin 2. Reaction R03194 (cysG, cobA), as in step 1 of module M00924.
(2) Precorrin 2 => Precorrin 3A. S-Adenosyl-L-methionine + Precorrin 2 <=> S-Adenosyl-L-homocysteine + Precorrin 3A + H+ (R03948, EC 2.1.1.130). Catalysed by precorrin-2/cobalt-factor-2 C20-methyltransferase: A6U84_11825.
(3) Precorrin 3A => Precorrin 3B. Reaction R05217. No gene is listed for this step.
(4) Precorrin 3B => Precorrin 4. S-Adenosyl-L-methionine + Precorrin 3B <=> S-Adenosyl-L-homocysteine + Precorrin 4 (R05180, EC 2.1.1.131). Catalysed by precorrin-3B C17-methyltransferase / cobalt-factor III methyltransferase: A6U84_11820.
(5) Precorrin 4 => Precorrin 5. S-Adenosyl-L-methionine + Precorrin 4 <=> S-Adenosyl-L-homocysteine + Precorrin 5 (R05181, EC 2.1.1.133). Catalysed by precorrin-4/cobalt-precorrin-4 C11-methyltransferase: cobM.
(6) Precorrin 5 => Precorrin 6X. Reaction R05219. No gene is listed for this step.
(7) Precorrin 6X => Precorrin 6Y. Precorrin 6Y + NADP+ <=> Precorrin 6X + NADPH + H+ (R05150, EC 1.3.1.54). Catalysed by precorrin-6A/cobalt-precorrin-6A reductase: A6U84_11815.
(8) Precorrin 6Y => Precorrin 8X. 2 S-Adenosyl-L-methionine + Precorrin 6Y <=> 2 S-Adenosyl-L-homocysteine + Precorrin 8X + CO2 (R05149, EC 2.1.1.132). Catalysed by precorrin-6B C5,15-methyltransferase / cobalt-precorrin-6B C5,C15-methyltransferase: A6U84_11810.
(9) Precorrin 8X <=> Hydrogenobyrinate (R05177, EC 5.4.99.61). Catalysed by precorrin-8X/cobalt-precorrin-8 methylmutase: A6U84_11830.
(10) Hydrogenobyrinate => Hydrogenobyrinate a,c diamide. Hydrogenobyrinate + 2 L-Glutamine + 2 ATP + 2 H2O <=> Hydrogenobyrinate a,c diamide + 2 Orthophosphate + 2 L-Glutamate + 2 ADP (R05224, EC 6.3.5.9). Catalysed by cobyrinic acid a,c-diamide synthase: A6U84_11785.
(11) Hydrogenobyrinate a,c diamide => Cob(II)yrinate a,c diamide. Hydrogenobyrinate a,c diamide + Cobalt ion + ATP + H2O <=> Cob(II)yrinate a,c diamide + Orthophosphate + ADP + H+ (R05227, EC 6.6.1.2). Catalysed by cobaltochelatase CobN: cobN (A6U84_11840); cobaltochelatase CobS: cobS (A6U84_17065); cobaltochelatase CobT: cobT (A6U84_17060).

[Riboflavin biosynthesis, plants and bacteria, GTP => riboflavin/FMN/FAD (module M00125, partly present)]
(1) GTP => 2,5-Diamino-6-(5-phospho-D-ribosylamino)pyrimidin-4(3H)-one. GTP + 4 H2O <=> Formate + 2,5-Diamino-6-(5-phospho-D-ribosylamino)pyrimidin-4(3H)-one + 2 Orthophosphate (R00425, EC 3.5.4.25). Catalysed by 3,4-dihydroxy 2-butanone 4-phosphate synthase / GTP cyclohydrolase II: ribB (A6U84_01880).
(2) 2,5-Diamino-6-(5-phospho-D-ribosylamino)pyrimidin-4(3H)-one => 5-Amino-6-(5'-phosphoribosylamino)uracil. 2,5-Diamino-6-(5-phospho-D-ribosylamino)pyrimidin-4(3H)-one + H2O <=> 5-Amino-6-(5'-phosphoribosylamino)uracil + Ammonia (R03459, EC 3.5.4.26). Catalysed by diaminohydroxyphosphoribosylaminopyrimidine deaminase / 5-amino-6-(5-phosphoribosylamino)uracil reductase: ribD (A6U84_04055).
(3) 5-Amino-6-(5'-phosphoribosylamino)uracil => 5-Amino-6-(5'-phospho-D-ribitylamino)uracil. 5-Amino-6-(5'-phospho-D-ribitylamino)uracil + NADP+ <=> 5-Amino-6-(5'-phosphoribosylamino)uracil + NADPH + H+ (R03458, EC 1.1.1.193). Catalysed by diaminohydroxyphosphoribosylaminopyrimidine deaminase / 5-amino-6-(5-phosphoribosylamino)uracil reductase: ribD.
(4) 5-Amino-6-(5'-phospho-D-ribitylamino)uracil => 5-Amino-6-(1-D-ribitylamino)uracil. Reaction R07280. No gene is listed for this step.
(5) New starting compound: D-Ribulose 5-phosphate => L-3,4-Dihydroxybutan-2-one 4-phosphate. D-Ribulose 5-phosphate <=> L-3,4-Dihydroxybutan-2-one 4-phosphate + Formate (R07281, EC 4.1.99.12). Catalysed by 3,4-dihydroxy 2-butanone 4-phosphate synthase: ribB (A6U84_24855); 3,4-dihydroxy 2-butanone 4-phosphate synthase / GTP cyclohydrolase II: ribB.
(6) 5-Amino-6-(1-D-ribitylamino)uracil + L-3,4-Dihydroxybutan-2-one 4-phosphate => 6,7-Dimethyl-8-(D-ribityl)lumazine. 5-Amino-6-(1-D-ribitylamino)uracil + L-3,4-Dihydroxybutan-2-one 4-phosphate <=> 6,7-Dimethyl-8-(D-ribityl)lumazine + 2 H2O + Orthophosphate (R04457, EC 2.5.1.78). Catalysed by 6,7-dimethyl-8-ribityllumazine synthase: ribH (A6U84_04070).
(7) 6,7-Dimethyl-8-(D-ribityl)lumazine => Riboflavin. 2 6,7-Dimethyl-8-(D-ribityl)lumazine <=> Riboflavin + 5-Amino-6-(1-D-ribitylamino)uracil (R00066, EC 2.5.1.9). Catalysed by riboflavin synthase: A6U84_04060.
(8) Riboflavin => FMN. ATP + Riboflavin <=> ADP + FMN (R00549, EC 2.7.1.26). Catalysed by riboflavin kinase / FMN adenylyltransferase: A6U84_01555.
(9) FMN => FAD. ATP + FMN <=> Diphosphate + FAD (R00161, EC 2.7.7.2). Catalysed by riboflavin kinase / FMN adenylyltransferase: A6U84_01555.
